One subsystem of S58_minglc_871_04-11-2021 (andreas-wagner-uzh/community-assembly-2022), a genome-scale metabolic model of an organism or community that the file does not name: 3 reactions.
The model file names no subsystems; reactions are grouped by the subsystem or pathway that their identifiers have in BiGG, VMH, KEGG or MetaCyc, so a group may be only a fragment of its pathway.

reaction | equation | compartment | EC | gene rule | PMID
4-Hydroxymandelonitrile hydroxybenzaldehyde-lyase | (S)-4-Hydroxymandelonitrile → H+ + HCN + p-Hydroxybenzaldehyde | cytosol | - | - | -
rxn01206 | NH3 + H+ + HCN + 4-Oxobutanoate ⇌ H2O + 4-Amino-4-cyanobutanoic acid | cytosol | - | - | -
L-Tyrosine,NADPH:oxygen oxidoreductase (N-hydroxylating) | NADPH + O2 + H+ + L-Tyrosine → H2O + NADP + N-Hydroxy-L-tyrosine | cytosol | - | - | -

Subsystem: Cyanoamino acid metabolism